One subsystem of B_producta (DriesClose/Validation-PaRMMoSaHN), a genome-scale metabolic model of an organism or community that the file does not name: 14 reactions and 4 genes.

reaction | equation | compartment | EC | gene rule | PMID
Propanoate:CoA ligase (AMP-forming) | ATP + CoA + Propionate => PPi + H+ + AMP + Propionyl-CoA | cytosol | 6.2.1.17 | - | -
Butanoyl-CoA:oxygen 2-oxidoreductase | Crotonyl-CoA + FADH2 => H+ + FAD + Butyryl-CoA | cytosol | 1.3.8.1 | OCPOBL_18970 | -
ATP:propanoate adenylyltransferase | ATP + Propionate => PPi + Propionyladenylate | cytosol | 6.2.1.17 | - | -
Propionyladenylate:CoA propionyltransferase | CoA + Propionyladenylate => H+ + AMP + Propionyl-CoA | cytosol | 6.2.1.17 | - | -
2-Methylpropanoyl-CoA:oxygen 2,3-oxidoreductase | O2 + 2 Isobutyryl-CoA => 2 H2O + 2 Methacrylyl-CoA | cytosol | 1.3.8.1 | OCPOBL_18970 | -
3-Hydroxypropionyl-CoA hydro-lyase | 3-Hydroxypropanoyl-CoA <=> H2O + Acrylyl-CoA | cytosol | 4.2.1.116 | OCPOBL_18980 | -
rxn02260 | H2O + 3-Hydroxypropanoyl-CoA => 2 H+ + CoA + Hydracrylic acid | cytosol | 3.1.2.4 | OCPOBL_18980 | -
3-hydroxypropanoate:NAD+ oxidoreductase | NAD + Hydracrylic acid <=> H+ + NADH + 3-Oxopropanoate | cytosol | 1.1.1.59 | OCPOBL_06500 or OCPOBL_14770 | -
rxn02261 | H2O + 3-Hydroxypropanoyl-CoA => 2 H+ + CoA + Hydracrylic acid | cytosol | 3.1.2.4 | OCPOBL_18980 | -
(S)-2-methylbutanoyl-CoA:oxygen 2,3-oxidoreductase | O2 + 2 2-Methylbutyryl-CoA => 2 H2O + 2 Tiglyl-CoA | cytosol | 1.3.8.1 | OCPOBL_18970 | -
3-Hydroxy-2-methylpropanoyl-CoA hydrolase | H2O + 3-Hydroxyisobutyryl-CoA => 2 H+ + CoA + 3-Hydroxyisobutyrate | cytosol | 3.1.2.4 | OCPOBL_18980 | -
Hexanoyl-CoA:(acceptor) 2,3-oxidoreductase | H+ + FAD + Hexanoyl-CoA <=> FADH2 + (2E)-Hexenoyl-CoA | cytosol | 1.3.8.1 | OCPOBL_18970 | -
(S)-3-Hydroxyisobutyryl-CoA hydrolase | H2O + (S)-3-Hydroxyisobutyryl-CoA => H+ + CoA + 3-Hydroxyisobutyrate | cytosol | 3.1.2.4 | OCPOBL_18980 | -
3-Hydroxy-2-methylpropanoyl-CoA hydrolase | H2O + 3-Hydroxyisobutyryl-CoA => 2 H+ + CoA + (2R)-3-hydroxy-2-methylpropanoate | cytosol | 3.1.2.4 | OCPOBL_18980 | -

Subsystem: beta-alanine biosynthesis II